One subsystem of 979627.3 (emmamglass/ProbioticsAndWomensHealth), a genome-scale metabolic model of Lachnoanaerobaculum orale: 6 reactions and 1 gene.
The model file names no subsystems; reactions are grouped by the subsystem or pathway that their identifiers have in BiGG, VMH, KEGG or MetaCyc, so a group may be only a fragment of its pathway.
The model names genes by KEGG entries, such as lua:D4A81_07960. These are probably homologs, not this organism's own genes.

1. 2-(2'-methylthio)ethylmalate hydroxymutase, EC 5.4.4.-
   2-(2'-Methylthio)ethylmalate <=> 3-(2'-Methylthio)ethylmalate  (cytosol)
   Genes: lua:D4A81_07960

2. 2-(3'-methylthio)heptylmalate hydroxymutase, EC 5.4.4.-
   2-(7'-Methylthio)heptylmalate <=> 3-(7'-Methylthio)heptylmalate  (cytosol)
   Genes: lua:D4A81_07960

3. 2-(3'-methylthio)butylmalate hydroxymutase, EC 5.4.4.-
   2-(4'-Methylthio)butylmalate <=> 3-(4'-Methylthio)butylmalate  (cytosol)
   Genes: lua:D4A81_07960

4. 2-(3'-methylthio)pentylmalate hydroxymutase, EC 5.4.4.-
   2-(5'-Methylthio)pentylmalate <=> 3-(5'-Methylthio)pentylmalate  (cytosol)
   Genes: lua:D4A81_07960

5. 2-(3'-methylthio)hexylmalate hydroxymutase, EC 5.4.4.-
   2-(6'-Methylthio)hexylmalate <=> 3-(6'-Methylthio)hexylmalate  (cytosol)
   Genes: lua:D4A81_07960

6. 2-(3'-methylthio)propylmalate hydroxymutase, EC 5.4.4.-
   2-(3'-Methylthio)propylmalate <=> 3-(3'-Methylthio)propylmalate  (cytosol)
   Genes: lua:D4A81_07960

Subsystem: Glucosinolate biosynthesis